SRR9274875.asm1 (Gibbons-Lab/2021_microbiome_course_data): Redox Metabolism
Organism: an organism or community that the file does not name
3 reactions and 2 genes.
The model file names no subsystems; reactions are grouped by the subsystem or pathway that their identifiers have in BiGG, VMH, KEGG or MetaCyc, so a group may be only a fragment of its pathway.

reaction | equation | compartment | EC | gene rule | PMID
FCOAH2: Formyl coa hydrolase | Formyl-CoA(4-) + H2O → CoA + Formate + H+ | cytosol | 3.1.2.10 | k141_51_126 | -
CMCBTFL | Carboxymycobactin T (R=8 carbon, final carbon is carboxyl group) [cytosol] + Iron (Fe3+) [extracellular space] → Iron(III) chelated carboxymycobactin T (R=8 carbon, final carbon is carboxyl group) [cytosol] | several | - | k141_0_128 | -
CMCBTFU | Iron(III) chelated carboxymycobactin T (R=8 carbon, final carbon is carboxyl group) → Carboxymycobactin T (R=8 carbon, final carbon is carboxyl group) + Iron (Fe3+) + H+ | cytosol | - | k141_0_128 | -